androstenedione degradation in an organism or community that the file does not name
Subsystem of azospira_genomic (mishakula-group/community_sampling), a genome-scale metabolic model of an organism or community that the file does not name. It holds 37 reactions and 2 genes.
The model file names no subsystems; reactions are grouped by the subsystem or pathway that their identifiers have in BiGG, VMH, KEGG or MetaCyc, so a group may be only a fragment of its pathway.

reaction | equation | compartment | EC | gene rule | PMID
oryzae__3OXCOAT_oryzae_c: Succinyl-CoA:acetyl-CoA C-acyltransferase | CoA0 [oryzae_c] + 3-Oxoadipyl-CoA0 [oryzae_c] + 0.01 oryzae__3OXCOAT_oryzae_c lower bound [fraction_reaction] => Acetyl-CoA0 [oryzae_c] + Succinyl-CoA0 [oryzae_c] | several | 2.3.1.16 | oryzae_NC_016616_1_331042_329777 | -
oryzae_ACACT10m_oryzae_c: acetyl-CoA:propanoyl-CoA 2-C-acetyltransferase | Acetyl-CoA0 [oryzae_c] + Propionyl-CoA0 [oryzae_c] + 0.01 oryzae_ACACT10m_oryzae_c upper bound [fraction_reaction] <=> CoA0 [oryzae_c] + 2-Methylacetoacetyl-CoA0 [oryzae_c] + 0.01 oryzae_ACACT10m_oryzae_c lower bound [fraction_reaction] | several | 2.3.1.16 | oryzae_NC_016616_1_331042_329777 | -
oryzae_ACACT2_oryzae_c: butanoyl-CoA:acetyl-CoA C-butanoyltransferase | Acetyl-CoA0 [oryzae_c] + Butyryl-CoA0 [oryzae_c] + 0.01 oryzae_ACACT2_oryzae_c upper bound [fraction_reaction] <=> CoA0 [oryzae_c] + 3-Oxohexanoyl-CoA0 [oryzae_c] + 0.01 oryzae_ACACT2_oryzae_c lower bound [fraction_reaction] | several | 2.3.1.16 | oryzae_NC_016616_1_331042_329777 | -
oryzae_HACD2_oryzae_c: (S)-hydroxyhexanoyl-CoA:NAD+ oxidoreductase | NAD0 [oryzae_c] + (S)-Hydroxyhexanoyl-CoA0 [oryzae_c] + 0.01 oryzae_HACD2_oryzae_c upper bound [fraction_reaction] <=> H+0 [oryzae_c] + NADH0 [oryzae_c] + 3-Oxohexanoyl-CoA0 [oryzae_c] + 0.01 oryzae_HACD2_oryzae_c lower bound [fraction_reaction] | several | 1.1.1.35 | oryzae_NC_016616_1_328770_326938 | -
oryzae_HACD1_oryzae_c: (S)-3-Hydroxybutanoyl-CoA:NAD+ oxidoreductase | NAD0 [oryzae_c] + (S)-3-Hydroxybutyryl-CoA0 [oryzae_c] + 0.01 oryzae_HACD1_oryzae_c upper bound [fraction_reaction] <=> H+0 [oryzae_c] + NADH0 [oryzae_c] + Acetoacetyl-CoA0 [oryzae_c] + 0.01 oryzae_HACD1_oryzae_c lower bound [fraction_reaction] | several | 1.1.1.35 | oryzae_NC_016616_1_328770_326938 | -
oryzae_HACD7_oryzae_c: (S)-3-Hydroxyhexadecanoyl-CoA:NAD+ oxidoreductase | NAD0 [oryzae_c] + (S)-3-Hydroxyhexadecanoyl-CoA0 [oryzae_c] + 0.01 oryzae_HACD7_oryzae_c upper bound [fraction_reaction] <=> H+0 [oryzae_c] + NADH0 [oryzae_c] + 3-Oxopalmitoyl-CoA0 [oryzae_c] + 0.01 oryzae_HACD7_oryzae_c lower bound [fraction_reaction] | several | 1.1.1.35 | oryzae_NC_016616_1_328770_326938 | -
oryzae_ACACT7m_oryzae_c: myristoyl-CoA:acetylCoA C-myristoyltransferase | Acetyl-CoA0 [oryzae_c] + Myristoyl-CoA0 [oryzae_c] + 0.01 oryzae_ACACT7m_oryzae_c upper bound [fraction_reaction] <=> CoA0 [oryzae_c] + 3-Oxopalmitoyl-CoA0 [oryzae_c] + 0.01 oryzae_ACACT7m_oryzae_c lower bound [fraction_reaction] | several | 2.3.1.16 | oryzae_NC_016616_1_331042_329777 | -
oryzae_ACACT4m_oryzae_c: Octanoyl-CoA:acetyl-CoA C-acyltransferase | Acetyl-CoA0 [oryzae_c] + Octanoyl-CoA0 [oryzae_c] + 0.01 oryzae_ACACT4m_oryzae_c upper bound [fraction_reaction] <=> CoA0 [oryzae_c] + 3-Oxodecanoyl-CoA0 [oryzae_c] + 0.01 oryzae_ACACT4m_oryzae_c lower bound [fraction_reaction] | several | 2.3.1.16 | oryzae_NC_016616_1_331042_329777 | -
oryzae_HACD4_oryzae_c: (S)-hydroxydecanoyl-CoA:NAD+ oxidoreductase | NAD0 [oryzae_c] + (S)-Hydroxydecanoyl-CoA0 [oryzae_c] + 0.01 oryzae_HACD4_oryzae_c upper bound [fraction_reaction] <=> H+0 [oryzae_c] + NADH0 [oryzae_c] + 3-Oxodecanoyl-CoA0 [oryzae_c] + 0.01 oryzae_HACD4_oryzae_c lower bound [fraction_reaction] | several | 1.1.1.35 | oryzae_NC_016616_1_328770_326938 | -
oryzae_HACD5_oryzae_c: (S)-3-hydroxydodecanoyl-CoA:NAD+ oxidoreductase | NAD0 [oryzae_c] + (S)-3-Hydroxydodecanoyl-CoA0 [oryzae_c] + 0.01 oryzae_HACD5_oryzae_c upper bound [fraction_reaction] <=> H+0 [oryzae_c] + NADH0 [oryzae_c] + 3-Oxododecanoyl-CoA0 [oryzae_c] + 0.01 oryzae_HACD5_oryzae_c lower bound [fraction_reaction] | several | 1.1.1.35 | oryzae_NC_016616_1_328770_326938 | -
oryzae_ACACT5r_1_oryzae_c: Decanoyl-CoA:acetyl-CoA C-acyltransferase | Acetyl-CoA0 [oryzae_c] + Decanoyl-CoA0 [oryzae_c] + 0.01 oryzae_ACACT5r_1_oryzae_c upper bound [fraction_reaction] <=> CoA0 [oryzae_c] + 3-Oxododecanoyl-CoA0 [oryzae_c] + 0.01 oryzae_ACACT5r_1_oryzae_c lower bound [fraction_reaction] | several | 2.3.1.16 | oryzae_NC_016616_1_331042_329777 | -
oryzae_rxn03248_oryzae_c0_oryzae_c: Hexanoyl-CoA:acetyl-CoA C-acyltransferase | Acetyl-CoA0 [oryzae_c] + Hexanoyl-CoA0 [oryzae_c] + 0.01 oryzae_rxn03248_oryzae_c0_oryzae_c upper bound [fraction_reaction] <=> CoA0 [oryzae_c] + 3-Oxooctanoyl-CoA0 [oryzae_c] + 0.01 oryzae_rxn03248_oryzae_c0_oryzae_c lower bound [fraction_reaction] | several | 2.3.1.16 | oryzae_NC_016616_1_331042_329777 | -
oryzae_HACD3_oryzae_c: (S)-hydroxyoctanoyl-CoA:NAD+ oxidoreductase | NAD0 [oryzae_c] + (S)-Hydroxyoctanoyl-CoA0 [oryzae_c] + 0.01 oryzae_HACD3_oryzae_c upper bound [fraction_reaction] <=> H+0 [oryzae_c] + NADH0 [oryzae_c] + 3-Oxooctanoyl-CoA0 [oryzae_c] + 0.01 oryzae_HACD3_oryzae_c lower bound [fraction_reaction] | several | 1.1.1.35 | oryzae_NC_016616_1_328770_326938 | -
oryzae_rxn03287_oryzae_c0_oryzae_c: 3alpha,7alpha,24-trihydroxy-5beta-cholestanoyl-CoA:NAD+ oxidoreductase | NAD0 [oryzae_c] + 3alpha,7alpha,24-Trihydroxy-5betaholestanoyl-CoA0 [oryzae_c] + 0.01 oryzae_rxn03287_oryzae_c0_oryzae_c upper bound [fraction_reaction] <=> H+0 [oryzae_c] + NADH0 [oryzae_c] + 3alpha,7alpha-Dihydroxy-5beta-24-oxocholestanoyl-CoA0 [oryzae_c] + 0.01 oryzae_rxn03287_oryzae_c0_oryzae_c lower bound [fraction_reaction] | several | 1.1.1.35 | oryzae_NC_016616_1_328770_326938 | -
oryzae_rxn03289_oryzae_c0_oryzae_c: 3alpha,7alpha,12alpha,24-tetrahydroxy-5beta-cholestanoyl-CoA:NAD+ oxidoreductase | NAD0 [oryzae_c] + 3alpha,7alpha,12alpha,24-Tetrahydroxy-5betaholestanoyl-CoA0 [oryzae_c] + 0.01 oryzae_rxn03289_oryzae_c0_oryzae_c upper bound [fraction_reaction] <=> H+0 [oryzae_c] + NADH0 [oryzae_c] + 3alpha,7alpha,12alpha-Trihydroxy-5beta-24-oxocholestanoyl-CoA0 [oryzae_c] + 0.01 oryzae_rxn03289_oryzae_c0_oryzae_c lower bound [fraction_reaction] | several | 1.1.1.35 | oryzae_NC_016616_1_328770_326938 | -
oryzae_rxn15495_oryzae_c0_oryzae_c: 3alpha,7alpha,12alpha,24-tetrahydroxy-5beta-cholestanoyl-CoA:NAD+ oxidoreductase | NAD0 [oryzae_c] + (24R,25R)-3alpha,7alpha,12alpha,24-Tetrahydroxy-5betaholestan-26- oyl-CoA0 [oryzae_c] + 0.01 oryzae_rxn15495_oryzae_c0_oryzae_c upper bound [fraction_reaction] <=> H+0 [oryzae_c] + NADH0 [oryzae_c] + 3alpha,7alpha,12alpha-Trihydroxy-5beta-24-oxocholestanoyl-CoA0 [oryzae_c] + 0.01 oryzae_rxn15495_oryzae_c0_oryzae_c lower bound [fraction_reaction] | several | 1.1.1.35 | oryzae_NC_016616_1_328770_326938 | -
oryzae_rxn03796_oryzae_c0_oryzae_c: R05506 | CoA0 [oryzae_c] + Benzoyl acetyl-CoA0 [oryzae_c] + 0.01 oryzae_rxn03796_oryzae_c0_oryzae_c upper bound [fraction_reaction] <=> H+0 [oryzae_c] + Acetyl-CoA0 [oryzae_c] + Benzoyl-CoA0 [oryzae_c] + 0.01 oryzae_rxn03796_oryzae_c0_oryzae_c lower bound [fraction_reaction] | several | 2.3.1.16 | oryzae_NC_016616_1_331042_329777 | -
oryzae_KATp_oryzae_c: Acyl-CoA:acetyl-CoA C-acyltransferase | Acetyl-CoA0 [oryzae_c] + Acyl-CoA0 [oryzae_c] + 0.01 oryzae_KATp_oryzae_c upper bound [fraction_reaction] <=> CoA0 [oryzae_c] + 3-Oxoacyl-CoA0 [oryzae_c] + 0.01 oryzae_KATp_oryzae_c lower bound [fraction_reaction] | several | 2.3.1.16 | oryzae_NC_016616_1_331042_329777 | -
oryzae_HACDp_oryzae_c: (3S)-3-Hydroxyacyl-CoA:NAD+ oxidoreductase | NAD0 [oryzae_c] + (S)-3-Hydroxyacyl-CoA0 [oryzae_c] + 0.01 oryzae_HACDp_oryzae_c upper bound [fraction_reaction] <=> H+0 [oryzae_c] + NADH0 [oryzae_c] + 3-Oxoacyl-CoA0 [oryzae_c] + 0.01 oryzae_HACDp_oryzae_c lower bound [fraction_reaction] | several | 1.1.1.35 | oryzae_NC_016616_1_328770_326938 | -
oryzae_rxn03860_oryzae_c0_oryzae_c: (3S)-3-Hydroxyacyl-CoA:NAD+ oxidoreductase | NAD0 [oryzae_c] + (Hydroxymethylphenyl)succinyl-CoA0 [oryzae_c] + 0.01 oryzae_rxn03860_oryzae_c0_oryzae_c upper bound [fraction_reaction] <=> H+0 [oryzae_c] + NADH0 [oryzae_c] + Benzoylsuccinyl-CoA0 [oryzae_c] + 0.01 oryzae_rxn03860_oryzae_c0_oryzae_c lower bound [fraction_reaction] | several | 1.1.1.35 | oryzae_NC_016616_1_328770_326938 | -
oryzae_HADPCOADH3_oryzae_c: (S)-3-hydroxyacyl-CoA:NAD+ oxidoreductase | H+0 [oryzae_c] + NADH0 [oryzae_c] + 3-Oxoadipyl-CoA0 [oryzae_c] + 0.01 oryzae_HADPCOADH3_oryzae_c lower bound [fraction_reaction] => NAD0 [oryzae_c] + (3S)-3-Hydroxyadipyl-CoA0 [oryzae_c] | several | 1.1.1.35 | oryzae_NC_016616_1_328770_326938 | -
oryzae_rxn07680_oryzae_c0_oryzae_c: R07890 | NAD0 [oryzae_c] + 3-Hydroxy-OPC8-CoA0 [oryzae_c] + 0.01 oryzae_rxn07680_oryzae_c0_oryzae_c upper bound [fraction_reaction] <=> H+0 [oryzae_c] + NADH0 [oryzae_c] + 3-Oxo-OPC8-CoA0 [oryzae_c] + 0.01 oryzae_rxn07680_oryzae_c0_oryzae_c lower bound [fraction_reaction] | several | 1.1.1.35 | oryzae_NC_016616_1_328770_326938 | -
oryzae_rxn07681_oryzae_c0_oryzae_c: R07891 | Acetyl-CoA0 [oryzae_c] + OPC6-CoA0 [oryzae_c] + 0.01 oryzae_rxn07681_oryzae_c0_oryzae_c upper bound [fraction_reaction] <=> CoA0 [oryzae_c] + 3-Oxo-OPC8-CoA0 [oryzae_c] + 0.01 oryzae_rxn07681_oryzae_c0_oryzae_c lower bound [fraction_reaction] | several | 2.3.1.16 | oryzae_NC_016616_1_331042_329777 | -
oryzae_ACACT6m_oryzae_c: Lauroyl-CoA:acetyl-CoA C-acyltransferase | Acetyl-CoA0 [oryzae_c] + Lauroyl-CoA0 [oryzae_c] + 0.01 oryzae_ACACT6m_oryzae_c upper bound [fraction_reaction] <=> CoA0 [oryzae_c] + 3-Oxotetradecanoyl-CoA0 [oryzae_c] + 0.01 oryzae_ACACT6m_oryzae_c lower bound [fraction_reaction] | several | 2.3.1.16 | oryzae_NC_016616_1_331042_329777 | -
oryzae_HACD6_oryzae_c: (S)-3-Hydroxytetradecanoyl-CoA:NAD+ oxidoreductase | H+0 [oryzae_c] + NADH0 [oryzae_c] + 3-Oxotetradecanoyl-CoA0 [oryzae_c] + 0.01 oryzae_HACD6_oryzae_c lower bound [fraction_reaction] => NAD0 [oryzae_c] + (S)-3-Hydroxytetradecanoyl-CoA0 [oryzae_c] | several | 1.1.1.35 | oryzae_NC_016616_1_328770_326938 | -
oryzae_rxn07684_oryzae_c0_oryzae_c: R07894 | NAD0 [oryzae_c] + 3-Hydroxy-OPC6-CoA0 [oryzae_c] + 0.01 oryzae_rxn07684_oryzae_c0_oryzae_c upper bound [fraction_reaction] <=> H+0 [oryzae_c] + NADH0 [oryzae_c] + 3-Oxo-OPC6-CoA0 [oryzae_c] + 0.01 oryzae_rxn07684_oryzae_c0_oryzae_c lower bound [fraction_reaction] | several | 1.1.1.35 | oryzae_NC_016616_1_328770_326938 | -
oryzae_rxn07685_oryzae_c0_oryzae_c: R07895 | Acetyl-CoA0 [oryzae_c] + OPC4-CoA0 [oryzae_c] + 0.01 oryzae_rxn07685_oryzae_c0_oryzae_c upper bound [fraction_reaction] <=> CoA0 [oryzae_c] + 3-Oxo-OPC6-CoA0 [oryzae_c] + 0.01 oryzae_rxn07685_oryzae_c0_oryzae_c lower bound [fraction_reaction] | several | 2.3.1.16 | oryzae_NC_016616_1_331042_329777 | -
oryzae_rxn07689_oryzae_c0_oryzae_c: R07899 | Acetyl-CoA0 [oryzae_c] + (+)-7-Isojasmonic acid CoA0 [oryzae_c] + 0.01 oryzae_rxn07689_oryzae_c0_oryzae_c upper bound [fraction_reaction] <=> CoA0 [oryzae_c] + 3-Oxo-OPC4-CoA0 [oryzae_c] + 0.01 oryzae_rxn07689_oryzae_c0_oryzae_c lower bound [fraction_reaction] | several | 2.3.1.16 | oryzae_NC_016616_1_331042_329777 | -
oryzae_rxn07727_oryzae_c0_oryzae_c: R07937 | Acetyl-CoA0 [oryzae_c] + (4Z,7Z,10Z,13Z,16Z,19Z)-Docosahexaenoyl-CoA0 [oryzae_c] + 0.01 oryzae_rxn07727_oryzae_c0_oryzae_c upper bound [fraction_reaction] <=> CoA0 [oryzae_c] + (6Z,9Z,12Z,15Z,18Z,21Z)-3-Oxotetracosahexa-6,9,12,15,18,21-enoyl-CoA0 [oryzae_c] + 0.01 oryzae_rxn07727_oryzae_c0_oryzae_c lower bound [fraction_reaction] | several | 2.3.1.16 | oryzae_NC_016616_1_331042_329777 | -
oryzae_rxn07743_oryzae_c0_oryzae_c: R07953 | Acetyl-CoA0 [oryzae_c] + (4Z,7Z,10Z,13Z,16Z)-Docosapentaenoyl-CoA0 [oryzae_c] + 0.01 oryzae_rxn07743_oryzae_c0_oryzae_c upper bound [fraction_reaction] <=> CoA0 [oryzae_c] + (6Z,9Z,12Z,15Z,18Z)-3-Oxotetracosapenta-6,9,12,15,18-enoyl-CoA0 [oryzae_c] + 0.01 oryzae_rxn07743_oryzae_c0_oryzae_c lower bound [fraction_reaction] | several | 2.3.1.16 | oryzae_NC_016616_1_331042_329777 | -
oryzae_rxn07880_oryzae_c0_oryzae_c: 7-methyl-3-oxo-6-octenoyl-CoA:acetyl-CoA C-acyltransferase | CoA0 [oryzae_c] + 7-Methyl-3-oxo-6-octenoyl-CoA0 [oryzae_c] + 0.01 oryzae_rxn07880_oryzae_c0_oryzae_c upper bound [fraction_reaction] <=> Acetyl-CoA0 [oryzae_c] + 5-Methylhex-4-enoyl-CoA0 [oryzae_c] + 0.01 oryzae_rxn07880_oryzae_c0_oryzae_c lower bound [fraction_reaction] | several | 2.3.1.16 | oryzae_NC_016616_1_331042_329777 | -
oryzae_rxn07884_oryzae_c0_oryzae_c: 3-methylcrotonyl-CoA:acetyl-CoA C-acyltransferase | CoA0 [oryzae_c] + 5-Methyl-3-oxo-4-hexenoyl-CoA0 [oryzae_c] + 0.01 oryzae_rxn07884_oryzae_c0_oryzae_c upper bound [fraction_reaction] <=> H+0 [oryzae_c] + Acetyl-CoA0 [oryzae_c] + Dimethylacryloyl-CoA0 [oryzae_c] + 0.01 oryzae_rxn07884_oryzae_c0_oryzae_c lower bound [fraction_reaction] | several | 2.3.1.16 | oryzae_NC_016616_1_331042_329777 | -
oryzae_rxn07688_oryzae_c0_oryzae_c: R07898 | NAD0 [oryzae_c] + 3-Hydroxy-OPC4-CoA0 [oryzae_c] + 0.01 oryzae_rxn07688_oryzae_c0_oryzae_c upper bound [fraction_reaction] <=> H+0 [oryzae_c] + NADH0 [oryzae_c] + 3-Oxo-OPC4-CoA0 [oryzae_c] + 0.01 oryzae_rxn07688_oryzae_c0_oryzae_c lower bound [fraction_reaction] | several | 1.1.1.35 | oryzae_NC_016616_1_328770_326938 | -
oryzae_rxn07883_oryzae_c0_oryzae_c: 3-hydroxy-5-methylhex-4-enoyl-CoA:NAD+ oxidoreductase | NAD0 [oryzae_c] + 3-Hydroxy-5-methylhex-4-enoyl-CoA0 [oryzae_c] + 0.01 oryzae_rxn07883_oryzae_c0_oryzae_c upper bound [fraction_reaction] <=> H+0 [oryzae_c] + NADH0 [oryzae_c] + 5-Methyl-3-oxo-4-hexenoyl-CoA0 [oryzae_c] + 0.01 oryzae_rxn07883_oryzae_c0_oryzae_c lower bound [fraction_reaction] | several | 1.1.1.35 | oryzae_NC_016616_1_328770_326938 | -
oryzae_rxn15510_oryzae_c0_oryzae_c: 3-Hydroxy-2-methylpropanoate:NAD+ oxidoreductase | NAD0 [oryzae_c] + (S)-3-Hydroxyisobutyrate0 [oryzae_c] + 0.01 oryzae_rxn15510_oryzae_c0_oryzae_c upper bound [fraction_reaction] <=> H+0 [oryzae_c] + NADH0 [oryzae_c] + (S)-Methylmalonate semialdehyde0 [oryzae_c] + 0.01 oryzae_rxn15510_oryzae_c0_oryzae_c lower bound [fraction_reaction] | several | 1.1.1.35 | oryzae_NC_016616_1_328770_326938 | -
oryzae_rxn08767_oryzae_c0_oryzae_c: 3-ketoacyl-CoA thiolase | CoA0 [oryzae_c] + 3-Oxostearoyl-CoA0 [oryzae_c] + 0.01 oryzae_rxn08767_oryzae_c0_oryzae_c upper bound [fraction_reaction] => H+0 [oryzae_c] + Acetyl-CoA0 [oryzae_c] + Palmitoyl-CoA0 [oryzae_c] | several | 2.3.1.16 | oryzae_NC_016616_1_331042_329777 | -
oryzae_rxn08700_oryzae_c0_oryzae_c: 3-hydroxyacyl-CoA dehydrogenase (3-oxooctadecanoyl-CoA) | NAD0 [oryzae_c] + (S)-3-Hydroxyoctadecanoyl-CoA0 [oryzae_c] + 0.01 oryzae_rxn08700_oryzae_c0_oryzae_c upper bound [fraction_reaction] => H+0 [oryzae_c] + NADH0 [oryzae_c] + 3-Oxostearoyl-CoA0 [oryzae_c] | several | 1.1.1.35 | oryzae_NC_016616_1_328770_326938 | -